Fatty acid synthesis in Streptococcus agalactiae GB00247
Subsystem of AGORA2 Streptococcus agalactiae GB00247, a genome-scale metabolic model of Streptococcus agalactiae GB00247, version 2.01. It holds 120 reactions and 9 genes.

1. 10-methyl-undecanoyl-ACPmalonyl-[acyl-carrier-protein] C-acyltransferase (decarboxylating), EC 2.3.1.41
   10-methyl-undecanoyl-ACP + H+ + Malonyl-[acyl-carrier protein] -> 12-methyl-3-oxo-tridecanoyl-ACP + acyl carrier protein + CO2  (cytosol)
   Genes: SAG0321_RS113900 and (SAG0321_RS111800 or SAG0321_RS113925)
   MetaNetX MNXR47572

2. 12-methyl-3-oxo-tridecanoyl-ACPNADP+ oxidoreductase, EC 1.1.1.100
   12-methyl-3-oxo-tridecanoyl-ACP + H+ + NADPH <-> 12-methyl-3-hydroxy-tridecanoyl-ACP + NADP+  (cytosol)
   Genes: SAG0321_RS113920 or SAG0321_RS111765
   MetaNetX MNXR27700

3. 12-methyl-tridecanoyl-ACPmalonyl-[acyl-carrier-protein] C-acyltransferase (decarboxylating), EC 2.3.1.41
   12-methyl-tridecanoyl-ACP + H+ + Malonyl-[acyl-carrier protein] -> 14-methyl-3-oxo-pentadecanoyl-ACP + acyl carrier protein + CO2  (cytosol)
   Genes: (SAG0321_RS111800 or SAG0321_RS113925) and SAG0321_RS113900
   MetaNetX MNXR47573

4. 14-methyl-3-oxo-pentadecanoyl-ACPNADP+ oxidoreductase, EC 1.1.1.100
   14-methyl-3-oxo-pentadecanoyl-ACP + H+ + NADPH <-> 14-methyl-3-hydroxy-pentadecanoyl-ACP + NADP+  (cytosol)
   Genes: SAG0321_RS113920 or SAG0321_RS111765
   MetaNetX MNXR27704

5. 2-methylpropionyl-ACPmalonyl-[acyl-carrier-protein] C-acyltransferase (decarboxylating), EC 2.3.1.41
   2-methylpropionyl-ACP,isobutyryl-ACP + H+ + Malonyl-[acyl-carrier protein] -> 4-methyl-3-oxo-pentanoyl-ACP + acyl carrier protein + CO2  (cytosol)
   Genes: (SAG0321_RS113925 or SAG0321_RS111800) and SAG0321_RS113900
   MetaNetX MNXR47568

6. 4-methyl-3-oxo-pentanoyl-ACPNADP+ oxidoreductase, EC 1.1.1.100
   4-methyl-3-oxo-pentanoyl-ACP + H+ + NADPH <-> 4-methyl-3-hydroxy-pentanoyl-ACP + NADP+  (cytosol)
   Genes: SAG0321_RS111765 or SAG0321_RS113920
   MetaNetX MNXR27684

7. 3-methylbutanoyl-ACPmalonyl-[acyl-carrier-protein] C-acyltransferase (decarboxylating), EC 2.3.1.41
   3-methylbutanoyl-ACP,isovaleryl-ACP + H+ + Malonyl-[acyl-carrier protein] -> 5-methyl-3-oxo-hexanoyl-ACP + acyl carrier protein + CO2  (cytosol)
   Genes: SAG0321_RS113900 and (SAG0321_RS113925 or SAG0321_RS111800)
   MetaNetX MNXR47561

8. 5-methyl-3-oxo-hexanoyl-ACPNADP+ oxidoreductase, EC 1.1.1.100
   5-methyl-3-oxo-hexanoyl-ACP + H+ + NADPH <-> 5-methyl-3-hydroxy-hexanoyl-ACP + NADP+  (cytosol)
   Genes: SAG0321_RS111765 or SAG0321_RS113920
   MetaNetX MNXR27659

9. 5-methyl-3-hydroxy-hexanoyl-ACP hydro-lyase, EC 4.2.1.59
   5-methyl-3-hydroxy-hexanoyl-ACP -> 5-methyl-trans-hex-2-enoyl-ACP + H2O  (cytosol)
   MetaNetX MNXR27660

10. 5mthex2eACP[c][e]:nad[c]P+ oxidoreductase (A-specific), EC 1.3.1.10
   5-methyl-trans-hex-2-enoyl-ACP + H+ + NADPH -> 5-methyl-hexanoyl-ACP + NADP+  (cytosol)
   MetaNetX MNXR27661

11. 5-methyl-hexanoyl-ACPmalonyl-[acyl-carrier-protein] C-acyltransferase (decarboxylating), EC 2.3.1.41
   5-methyl-hexanoyl-ACP + H+ + Malonyl-[acyl-carrier protein] -> 7-methyl-3-oxo-octanoyl-ACP + acyl carrier protein + CO2  (cytosol)
   Genes: (SAG0321_RS111800 or SAG0321_RS113925) and SAG0321_RS113900
   MetaNetX MNXR47562

12. 7-methyl-3-oxo-octanoyl-ACPNADP+ oxidoreductase, EC 1.1.1.100
   7-methyl-3-oxo-octanoyl-ACP + H+ + NADPH <-> 7-methyl-3-hydroxy-octanoyl-ACP + NADP+  (cytosol)
   Genes: SAG0321_RS111765 or SAG0321_RS113920
   MetaNetX MNXR27663

13. 7-methyl-3-hydroxy-octanoyl-ACP hydro-lyase, EC 4.2.1.59
   7-methyl-3-hydroxy-octanoyl-ACP -> 7-methyl-trans-oct-2-enoyl-ACP + H2O  (cytosol)
   MetaNetX MNXR27664

14. 7mtoct2eACP[c][e]:nad[c]P+ oxidoreductase (A-specific), EC 1.3.1.10
   7-methyl-trans-oct-2-enoyl-ACP + H+ + NADPH -> 7-methyl-octanoyl-ACP + NADP+  (cytosol)
   MetaNetX MNXR27665

15. 7-methyl-octanoyl-ACPmalonyl-[acyl-carrier-protein] C-acyltransferase (decarboxylating), EC 2.3.1.41
   7-methyl-octanoyl-ACP + H+ + Malonyl-[acyl-carrier protein] -> 9-methyl-3-oxo-decanoyl-ACP + acyl carrier protein + CO2  (cytosol)
   Genes: (SAG0321_RS111800 or SAG0321_RS113925) and SAG0321_RS113900
   MetaNetX MNXR47563

16. 9-methyl-3-oxo-decanoyl-ACPNADP+ oxidoreductase, EC 1.1.1.100
   9-methyl-3-oxo-decanoyl-ACP + H+ + NADPH <-> 9-methyl-3-hydroxy-decanoyl-ACP + NADP+  (cytosol)
   Genes: SAG0321_RS113920 or SAG0321_RS111765
   MetaNetX MNXR27667

17. 9-methyl-3-hydroxy-decanoyl-ACP hydro-lyase, EC 4.2.1.59
   9-methyl-3-hydroxy-decanoyl-ACP -> 9-methyl-trans-dec-2-enoyl-ACP + H2O  (cytosol)
   MetaNetX MNXR27668

18. 9-methyl-trans-dec-2-enoyl-ACPNAD+ oxidoreductase (A-specific), EC 1.3.1.9
   9-methyl-trans-dec-2-enoyl-ACP + H+ + NADH -> 9-methyl-decanoyl-ACP + NAD+  (cytosol)
   MetaNetX MNXR27715

19. 9-methyl-decanoyl-ACPmalonyl-[acyl-carrier-protein] C-acyltransferase (decarboxylating), EC 2.3.1.41
   9-methyl-decanoyl-ACP + H+ + Malonyl-[acyl-carrier protein] -> 11-methyl-3-oxo-dodecanoyl-ACP + acyl carrier protein + CO2  (cytosol)
   Genes: (SAG0321_RS113925 or SAG0321_RS111800) and SAG0321_RS113900
   MetaNetX MNXR47564

20. 11-methyl-3-oxo-dodecanoyl-ACPNADP+ oxidoreductase, EC 1.1.1.100
   11-methyl-3-oxo-dodecanoyl-ACP + H+ + NADPH <-> 11-methyl-3-hydroxy-dodecanoyl-ACP + NADP+  (cytosol)
   Genes: SAG0321_RS111765 or SAG0321_RS113920
   MetaNetX MNXR27671

21. 11-methyl-3-hydroxy-dodecanoyl-ACP hydro-lyase, EC 4.2.1.59
   11-methyl-3-hydroxy-dodecanoyl-ACP -> 11-methyl-trans-dodec-2-enoyl-ACP + H2O  (cytosol)
   MetaNetX MNXR27672

22. 11-methyl-trans-dodec-2-enoyl-ACPNAD+ oxidoreductase (A-specific), EC 1.3.1.9
   11-methyl-trans-dodec-2-enoyl-ACP + H+ + NADH -> 11-methyl-dodecanoyl-ACP + NAD+  (cytosol)
   MetaNetX MNXR27716

23. 11-methyl-dodecanoyl-ACPmalonyl-[acyl-carrier-protein] C-acyltransferase (decarboxylating), EC 2.3.1.41
   11-methyl-dodecanoyl-ACP + H+ + Malonyl-[acyl-carrier protein] -> 13-methyl-3-oxo-tetra-decanoyl-ACP + acyl carrier protein + CO2  (cytosol)
   Genes: (SAG0321_RS113925 or SAG0321_RS111800) and SAG0321_RS113900
   MetaNetX MNXR47565

24. 13-methyl-3-oxo-tetra-decanoyl-ACPNADP+ oxidoreductase, EC 1.1.1.100
   13-methyl-3-oxo-tetra-decanoyl-ACP + H+ + NADPH <-> 13-methyl-3-hydroxy-tetra-decanoyl-ACP + NADP+  (cytosol)
   Genes: SAG0321_RS113920 or SAG0321_RS111765
   MetaNetX MNXR27675

25. 13-methyl-3-hydroxy-tetra-decanoyl-ACP hydro-lyase, EC 4.2.1.59
   13-methyl-3-hydroxy-tetra-decanoyl-ACP -> 13-methyl-trans-tetra-dec-2-enoyl-ACP + H2O  (cytosol)
   MetaNetX MNXR27676

26. 13-methyl-trans-tetra-dec-2-enoyl-ACPNAD+ oxidoreductase (A-specific), EC 1.3.1.9
   13-methyl-trans-tetra-dec-2-enoyl-ACP + H+ + NADH -> 13-methyl-tetra-decanoyl-ACP + NAD+  (cytosol)
   MetaNetX MNXR27717

27. 13-methyl-tetra-decanoyl-ACPmalonyl-[acyl-carrier-protein] C-acyltransferase (decarboxylating), EC 2.3.1.41
   13-methyl-tetra-decanoyl-ACP + H+ + Malonyl-[acyl-carrier protein] -> 15-methyl-3-oxo-hexa-decanoyl-ACP + acyl carrier protein + CO2  (cytosol)
   Genes: (SAG0321_RS113925 or SAG0321_RS111800) and SAG0321_RS113900
   MetaNetX MNXR47566

28. 15-methyl-3-oxo-hexa-decanoyl-ACPNADP+ oxidoreductase, EC 1.1.1.100
   15-methyl-3-oxo-hexa-decanoyl-ACP + H+ + NADPH <-> 15-methyl-3-hydroxy-hexa-decanoyl-ACP + NADP+  (cytosol)
   Genes: SAG0321_RS111765 or SAG0321_RS113920
   MetaNetX MNXR27679

29. 15-methyl-3-hydroxy-hexa-decanoyl-ACP hydro-lyase, EC 4.2.1.59
   15-methyl-3-hydroxy-hexa-decanoyl-ACP -> 15-methyl-trans-hexa-dec-2-enoyl-ACP + H2O  (cytosol)
   MetaNetX MNXR27680

30. 15mtpalm2eACP[c][e]:nad[c]P+ oxidoreductase (A-specific), EC 1.3.1.10
   15-methyl-trans-hexa-dec-2-enoyl-ACP + H+ + NADPH -> 15-methyl-hexa-decanoyl-ACP + NADP+  (cytosol)
   MetaNetX MNXR27681

31. 4-methyl-3-oxo-hexanoyl-ACPmalonyl-[acyl-carrier-protein] C-acyltransferase (decarboxylating), EC 2.3.1.41
   2-methylbutanoyl-ACP,2-methylbutyryl-ACP + H+ + Malonyl-[acyl-carrier protein] -> 4-methyl-3-oxo-hexanoyl-ACP + acyl carrier protein + CO2  (cytosol)
   Genes: SAG0321_RS113900 and (SAG0321_RS113925 or SAG0321_RS111800)
   MetaNetX MNXR47554

32. 4-methyl-3-oxo-hexanoyl-ACPNADP+ oxidoreductase, EC 1.1.1.100
   4-methyl-3-oxo-hexanoyl-ACP + H+ + NADPH <-> 4-methyl-3-hydroxy-hexanoyl-ACP + NADP+  (cytosol)
   Genes: SAG0321_RS113920 or SAG0321_RS111765
   MetaNetX MNXR27634

33. 4-methyl-3-hydroxy-hexanoyl-ACP hydro-lyase, EC 4.2.1.59
   4-methyl-3-hydroxy-hexanoyl-ACP -> 4-methyl-trans-hex-2-enoyl-ACP + H2O  (cytosol)
   MetaNetX MNXR27635

34. 4mthex2eACP[c][e]:nad[c]P+ oxidoreductase (A-specific), EC 1.3.1.10
   4-methyl-trans-hex-2-enoyl-ACP + H+ + NADPH -> 4-methyl-hexanoyl-ACP + NADP+  (cytosol)
   MetaNetX MNXR27636

35. 4-methyl-hexanoyl-ACPmalonyl-[acyl-carrier-protein] C-acyltransferase (decarboxylating), EC 2.3.1.41
   4-methyl-hexanoyl-ACP + H+ + Malonyl-[acyl-carrier protein] -> 6-methyl-3-oxo-octanoyl-ACP + acyl carrier protein + CO2  (cytosol)
   Genes: SAG0321_RS113900 and (SAG0321_RS111800 or SAG0321_RS113925)
   MetaNetX MNXR47555

36. 6-methyl-3-oxo-octanoyl-ACPNADP+ oxidoreductase, EC 1.1.1.100
   6-methyl-3-oxo-octanoyl-ACP + H+ + NADPH <-> 6-methyl-3-hydroxy-octanoyl-ACP + NADP+  (cytosol)
   Genes: SAG0321_RS111765 or SAG0321_RS113920
   MetaNetX MNXR27638

37. 6-methyl-3-hydroxy-octanoyl-ACP hydro-lyase, EC 4.2.1.59
   6-methyl-3-hydroxy-octanoyl-ACP -> 6-methyl-trans-oct-2-enoyl-ACP + H2O  (cytosol)
   MetaNetX MNXR27639

38. 6-methyl-trans-oct-2-enoyl-ACPNAD+ oxidoreductase (A-specific), EC 1.3.1.9
   6-methyl-trans-oct-2-enoyl-ACP + H+ + NADH -> 6-methyl-octanoyl-ACP + NAD+  (cytosol)
   MetaNetX MNXR27708

39. 6-methyl-octanoyl-ACPmalonyl-[acyl-carrier-protein] C-acyltransferase (decarboxylating), EC 2.3.1.41
   6-methyl-octanoyl-ACP + H+ + Malonyl-[acyl-carrier protein] -> 8-methyl-3-oxo-decanoyl-ACP + acyl carrier protein + CO2  (cytosol)
   Genes: SAG0321_RS113900 and (SAG0321_RS113925 or SAG0321_RS111800)
   MetaNetX MNXR47556

40. 8-methyl-3-oxo-decanoyl-ACPNADP+ oxidoreductase, EC 1.1.1.100
   8-methyl-3-oxo-decanoyl-ACP + H+ + NADPH <-> 8-methyl-3-hydroxy-decanoyl-ACP + NADP+  (cytosol)
   Genes: SAG0321_RS113920 or SAG0321_RS111765
   MetaNetX MNXR27642

41. 8-methyl-3-hydroxy-decanoyl-ACP hydro-lyase, EC 4.2.1.59
   8-methyl-3-hydroxy-decanoyl-ACP -> 8-methyl-trans-dec-2-enoyl-ACP + H2O  (cytosol)
   MetaNetX MNXR27643

42. 8-methyl-trans-dec-2-enoyl-ACPNAD+ oxidoreductase (A-specific), EC 1.3.1.9
   8-methyl-trans-dec-2-enoyl-ACP + H+ + NADH -> 8-methyl-decanoyl-ACP + NAD+  (cytosol)
   MetaNetX MNXR27709

43. 8-methyl-decanoyl-ACPmalonyl-[acyl-carrier-protein] C-acyltransferase (decarboxylating), EC 2.3.1.41
   8-methyl-decanoyl-ACP + H+ + Malonyl-[acyl-carrier protein] -> 10-methyl-3-oxo-dodecanoyl-ACP + acyl carrier protein + CO2  (cytosol)
   Genes: (SAG0321_RS113925 or SAG0321_RS111800) and SAG0321_RS113900
   MetaNetX MNXR47557

44. 10-methyl-3-oxo-dodecanoyl-ACPNADP+ oxidoreductase, EC 1.1.1.100
   10-methyl-3-oxo-dodecanoyl-ACP + H+ + NADPH <-> 10-methyl-3-hydroxy-dodecanoyl-ACP + NADP+  (cytosol)
   Genes: SAG0321_RS113920 or SAG0321_RS111765
   MetaNetX MNXR27646

45. 10-methyl-3-hydroxy-dodecanoyl-ACP hydro-lyase, EC 4.2.1.59
   10-methyl-3-hydroxy-dodecanoyl-ACP -> 10-methyl-trans-dodec-2-enoyl-ACP + H2O  (cytosol)
   MetaNetX MNXR27647

46. 10mtddec2eACP[c][e]:nad[c]P+ oxidoreductase (A-specific), EC 1.3.1.10
   10-methyl-trans-dodec-2-enoyl-ACP + H+ + NADPH -> 10-methyl-dodecanoyl-ACP + NADP+  (cytosol)
   MetaNetX MNXR27648

47. 10-methyl-dodecanoyl-ACPmalonyl-[acyl-carrier-protein] C-acyltransferase (decarboxylating), EC 2.3.1.41
   10-methyl-dodecanoyl-ACP + H+ + Malonyl-[acyl-carrier protein] -> 12-methyl-3-oxo-tetra-decanoyl-ACP + acyl carrier protein + CO2  (cytosol)
   Genes: SAG0321_RS113900 and (SAG0321_RS111800 or SAG0321_RS113925)
   MetaNetX MNXR47558

48. 12-methyl-3-oxo-tetra-decanoyl-ACPNADP+ oxidoreductase, EC 1.1.1.100
   12-methyl-3-oxo-tetra-decanoyl-ACP + H+ + NADPH <-> 12-methyl-3-hydroxy-tetra-decanoyl-ACP + NADP+  (cytosol)
   Genes: SAG0321_RS113920 or SAG0321_RS111765
   MetaNetX MNXR27650

49. 12-methyl-3-hydroxy-tetra-decanoyl-ACP hydro-lyase, EC 4.2.1.59
   12-methyl-3-hydroxy-tetra-decanoyl-ACP -> 12-methyl-trans-tetra-dec-2-enoyl-ACP + H2O  (cytosol)
   MetaNetX MNXR27651

50. 12-methyl-trans-tetra-dec-2-enoyl-ACPNAD+ oxidoreductase (A-specific), EC 1.3.1.9
   12-methyl-trans-tetra-dec-2-enoyl-ACP + H+ + NADH -> 12-methyl-tetra-decanoyl-ACP + NAD+  (cytosol)
   MetaNetX MNXR27711

51. 12-methyl-tetra-decanoyl-ACPmalonyl-[acyl-carrier-protein] C-acyltransferase (decarboxylating), EC 2.3.1.41
   12-methyl-tetra-decanoyl-ACP + H+ + Malonyl-[acyl-carrier protein] -> 14-methyl-3-oxo-hexa-decanoyl-ACP + acyl carrier protein + CO2  (cytosol)
   Genes: (SAG0321_RS113925 or SAG0321_RS111800) and SAG0321_RS113900
   MetaNetX MNXR47559

52. 14-methyl-3-oxo-hexa-decanoyl-ACPNADP+ oxidoreductase, EC 1.1.1.100
   14-methyl-3-oxo-hexa-decanoyl-ACP + H+ + NADPH <-> 14-methyl-3-hydroxy-hexa-decanoyl-ACP + NADP+  (cytosol)
   Genes: SAG0321_RS111765 or SAG0321_RS113920
   MetaNetX MNXR27654

53. 14-methyl-3-hydroxy-hexa-decanoyl-ACP hydro-lyase, EC 4.2.1.59
   14-methyl-3-hydroxy-hexa-decanoyl-ACP -> 14-methyl-trans-hexa-dec-2-enoyl-ACP + H2O  (cytosol)
   MetaNetX MNXR27655

54. 14mtpalm2eACP[c][e]:nad[c]P+ oxidoreductase (A-specific), EC 1.3.1.10
   14-methyl-trans-hexa-dec-2-enoyl-ACP + H+ + NADPH -> 14-methyl-hexa-decanoyl-ACP + NADP+  (cytosol)
   MetaNetX MNXR27656

55. 4-methyl-pentanoyl-ACPmalonyl-[acyl-carrier-protein] C-acyltransferase (decarboxylating), EC 2.3.1.41
   4-methyl-pentanoyl-ACP + H+ + Malonyl-[acyl-carrier protein] -> 6-methyl-3-oxo-heptanoyl-ACP + acyl carrier protein + CO2  (cytosol)
   Genes: (SAG0321_RS111800 or SAG0321_RS113925) and SAG0321_RS113900
   MetaNetX MNXR47569

56. 6-methyl-3-oxo-heptanoyl-ACPNADP+ oxidoreductase, EC 1.1.1.100
   6-methyl-3-oxo-heptanoyl-ACP + H+ + NADPH <-> 6-methyl-3-hydroxy-heptanoyl-ACP + NADP+  (cytosol)
   Genes: SAG0321_RS111765 or SAG0321_RS113920
   MetaNetX MNXR27688

57. 6-methyl-heptanoyl-ACPmalonyl-[acyl-carrier-protein] C-acyltransferase (decarboxylating), EC 2.3.1.41
   6-methyl-heptanoyl-ACP + H+ + Malonyl-[acyl-carrier protein] -> 8-methyl-3-oxo-nonanoyl-ACP + acyl carrier protein + CO2  (cytosol)
   Genes: SAG0321_RS113900 and (SAG0321_RS113925 or SAG0321_RS111800)
   MetaNetX MNXR47570

58. 8-methyl-3-oxo-nonanoyl-ACPNADP+ oxidoreductase, EC 1.1.1.100
   8-methyl-3-oxo-nonanoyl-ACP + H+ + NADPH <-> 8-methyl-3-hydroxy-nonanoyl-ACP + NADP+  (cytosol)
   Genes: SAG0321_RS111765 or SAG0321_RS113920
   MetaNetX MNXR27692

59. 8-methyl-nonanoyl-ACPmalonyl-[acyl-carrier-protein] C-acyltransferase (decarboxylating), EC 2.3.1.41
   8-methyl-nonanoyl-ACP + H+ + Malonyl-[acyl-carrier protein] -> 10-methyl-3-oxo-undecanoyl-ACP + acyl carrier protein + CO2  (cytosol)
   Genes: SAG0321_RS113900 and (SAG0321_RS113925 or SAG0321_RS111800)
   MetaNetX MNXR47571

60. 10-methyl-3-oxo-undecanoyl-ACPNADP+ oxidoreductase, EC 1.1.1.100
   10-methyl-3-oxo-undecanoyl-ACP + H+ + NADPH <-> 10-methyl-3-hydroxy-undecanoyl-ACP + NADP+  (cytosol)
   Genes: SAG0321_RS111765 or SAG0321_RS113920
   MetaNetX MNXR27696

61. 3-hydroxyacyl-CoA dehydratase (3-hydroxyisobutyryl-CoA), EC 4.2.1.17
   2-Methylprop-2-enoyl-CoA + H2O -> (S)-3-Hydroxyisobutyryl-CoA  (cytosol)
   Genes: WP_000667365.1
   MetaNetX MNXR32870

62. 2-Methylprop-2-enoyl-CoA (2-Methylbut-2-enoyl-CoA), EC 4.2.1.17
   2-methylcrotonoyl-CoA(4-) + H2O <-> (2S,3S)-3-hydroxy-2-methylbutanoyl-CoA(4-)  (cytosol)
   Genes: WP_000667365.1
   MetaNetX MNXR1873

63. 3-hydroxyacyl-CoA dehydrogenase (2-Methylacetoacetyl-CoA), EC 1.1.1.35
   (2S,3S)-3-hydroxy-2-methylbutanoyl-CoA(4-) + NAD+ <-> 2-methylacetoacetyl-CoA(4-) + H+ + NADH  (cytosol)
   Genes: (SAG0321_RS115005 and unknown gene) or SAG0321_RS115005
   MetaNetX MNXR2909

64. Fatty-Acid- Coenzyme A Ligase (Tetradecanoate), EC 6.2.1.3
   ATP + CoA + tetradecanoate (n-C14:0) -> AMP + Diphosphate + Tetradecanoyl-CoA (n-C14:0CoA)  (cytosol)
   Genes: WP_000894037.1 or SAG0321_RS119320

65. C160 Fatty Acid Activation, EC 6.2.1.3
   ATP + CoA + Hexadecanoate (n-C16:0) -> AMP + Palmitoyl-CoA (n-C16:0CoA) + Diphosphate  (cytosol)
   Genes: SAG0321_RS119320 or WP_000894037.1

66. Fatty-Acid- Coenzyme A Ligase (Hexadecenoate)
   ATP + CoA + Hexadecenoate (n-C16:1) <-> AMP + Hexadecenoyl-CoA (n-C16:1CoA) + Diphosphate  (cytosol)
   Genes: SAG0321_RS119320 or WP_000894037.1
   MetaNetX MNXR99156

67. C180 Fatty Acid Activation, EC 6.2.1.3
   ATP + CoA + octadecanoate (n-C18:0) -> AMP + Diphosphate + Stearoyl-CoA (n-C18:0CoA)  (cytosol)
   Genes: WP_000894037.1 or SAG0321_RS119320

68. C181 Fatty Acid Activation, EC 6.2.1.3
   ATP + CoA + octadecenoate (n-C18:1) -> AMP + Octadecenoyl-CoA (n-C18:1CoA) + Diphosphate  (cytosol)
   Genes: WP_000894037.1 or SAG0321_RS119320

69. fatty-acid--CoA ligase (ANTEISO15), EC 6.2.1.3
   ATP + CoA + Fatty acid (Anteiso-C15:0) <-> fa4coa,Anteiso-C15:0 CoA Anteisopentadecanoyl-CoA + AMP + Diphosphate  (cytosol)
   Genes: SAG0321_RS119320 or WP_000894037.1
   MetaNetX MNXR27602

70. fatty-acid--CoA ligase (ANTEISO17), EC 6.2.1.3
   ATP + CoA + Fatty acid (Anteiso-C17:0) <-> fa12coa,Anteiso-C17:0 CoA Anteisoheptadecanoyl-CoA + AMP + Diphosphate  (cytosol)
   Genes: WP_000894037.1 or SAG0321_RS119320
   MetaNetX MNXR27605

71. fatty-acid--CoA ligase (ISO14), EC 6.2.1.3
   ATP + CoA + Fatty acid (Iso-C14:0) <-> AMP + fa1coa,Iso-C14:0 CoA Isotetradecanoyl-CoA + Diphosphate  (cytosol)
   Genes: WP_000894037.1 or SAG0321_RS119320
   MetaNetX MNXR27601

72. fatty-acid--CoA ligase (ISO15), EC 6.2.1.3
   ATP + CoA + Fatty acid (Iso-C15:0) <-> AMP + fa3coa,Iso-C15:0 CoA Isopentadecanoyl-CoA + Diphosphate  (cytosol)
   Genes: WP_000894037.1 or SAG0321_RS119320
   MetaNetX MNXR27603

73. fatty-acid--CoA ligase (ISO16), EC 6.2.1.3
   ATP + CoA + Fatty acid (iso-C16:0) <-> AMP + fa6coa,Iso-C16:0 CoA Isohexadecanoyl-CoA + Diphosphate  (cytosol)
   Genes: SAG0321_RS119320 or WP_000894037.1
   MetaNetX MNXR27604

74. fatty-acid--CoA ligase (ISO17), EC 6.2.1.3
   ATP + CoA + Fatty acid (Iso-C17:0) <-> AMP + fa11coa, Iso-C17:0 CoA Isoheptadecanoyl-CoA + Diphosphate  (cytosol)
   Genes: SAG0321_RS119320 or WP_000894037.1
   MetaNetX MNXR27606

75. 3-hydroxyacyl-CoA dehydrogenase (acetoacetyl-CoA), EC 1.1.1.35
   Acetoacetyl-CoA + H+ + NADH <-> (S)-3-hydroxybutanoyl-CoA(4-) + NAD+  (cytosol)
   Genes: (SAG0321_RS115005 and unknown gene) or SAG0321_RS115005
   MetaNetX MNXR2899

76. 3-hydroxyacyl-CoA dehydratase (3-hydroxybutanoyl-CoA), EC 4.2.1.17
   (S)-3-hydroxybutanoyl-CoA(4-) <-> crotonoyl-CoA(4-) + H2O  (cytosol)
   Genes: WP_000667365.1
   MetaNetX MNXR1863

77. 3-hydroxyacyl-CoA dehydrogenase (3-oxohexanoyl-CoA), EC 1.1.1.35
   3-Oxohexanoyl-CoA + H+ + NADH <-> (S)-3-Hydroxyhexanoyl-CoA + NAD+  (cytosol)
   Genes: (unknown gene and SAG0321_RS115005) or SAG0321_RS115005
   MetaNetX MNXR2901

78. 3-hydroxyacyl-CoA dehydrogenase (3-oxooctanoyl-CoA), EC 1.1.1.35
   3-Oxooctanoyl-CoA + H+ + NADH <-> (S)-3-Hydroxyoctanoyl-CoA + NAD+  (cytosol)
   Genes: (unknown gene and SAG0321_RS115005) or SAG0321_RS115005
   MetaNetX MNXR2902

79. 3-hydroxyacyl-CoA dehydratase (3-hydroxyoctanoyl-CoA), EC 4.2.1.17
   (S)-3-Hydroxyoctanoyl-CoA <-> H2O + trans-Oct-2-enoyl-CoA  (cytosol)
   Genes: WP_000667365.1
   MetaNetX MNXR1867

80. 3-hydroxyacyl-CoA dehydrogenase (3-oxodecanoyl-CoA), EC 1.1.1.35
   3-Oxodecanoyl-CoA + H+ + NADH <-> (S)-3-Hydroxydecanoyl-CoA + NAD+  (cytosol)
   Genes: (unknown gene and SAG0321_RS115005) or SAG0321_RS115005
   MetaNetX MNXR2903

81. 3-hydroxyacyl-CoA dehydratase (3-hydroxydecanoyl-CoA), EC 4.2.1.17
   (S)-3-Hydroxydecanoyl-CoA <-> trans-Dec-2-enoyl-CoA + H2O  (cytosol)
   Genes: WP_000667365.1
   MetaNetX MNXR1868

82. 3-hydroxyacyl-CoA dehydrogenase (3-oxododecanoyl-CoA), EC 1.1.1.35
   3-Oxododecanoyl-CoA + H+ + NADH <-> (S)-3-Hydroxydodecanoyl-CoA + NAD+  (cytosol)
   Genes: (SAG0321_RS115005 and unknown gene) or SAG0321_RS115005
   MetaNetX MNXR2904

83. 3-hydroxyacyl-CoA dehydratase (3-hydroxydodecanoyl-CoA), EC 4.2.1.17
   (S)-3-Hydroxydodecanoyl-CoA <-> trans-Dodec-2-enoyl-CoA + H2O  (cytosol)
   Genes: WP_000667365.1
   MetaNetX MNXR1869

84. 3-hydroxyacyl-CoA dehydrogenase (3-oxotetradecanoyl-CoA), EC 1.1.1.35
   3-Oxotetradecanoyl-CoA + H+ + NADH <-> (S)-3-Hydroxytetradecanoyl-CoA + NAD+  (cytosol)
   Genes: (unknown gene and SAG0321_RS115005) or SAG0321_RS115005
   MetaNetX MNXR2905

85. 3-hydroxyacyl-CoA dehydratase (3-hydroxytetradecanoyl-CoA), EC 4.2.1.17
   (S)-3-Hydroxytetradecanoyl-CoA <-> H2O + trans-Tetradec-2-enoyl-CoA  (cytosol)
   Genes: WP_000667365.1
   MetaNetX MNXR1870

86. 3-hydroxyacyl-CoA dehydrogenase (3-oxohexadecanoyl-CoA), EC 1.1.1.35
   3-oxopalmitoyl-CoA(4-) + H+ + NADH <-> (S)-3-Hydroxyhexadecanoyl-CoA + NAD+  (cytosol)
   Genes: (SAG0321_RS115005 and unknown gene) or SAG0321_RS115005
   MetaNetX MNXR2906

87. 3-hydroxyacyl-CoA dehydratase (3-hydroxyhexadecanoyl-CoA), EC 4.2.1.17
   (S)-3-Hydroxyhexadecanoyl-CoA <-> H2O + trans-Hexadec-2-enoyl-CoA  (cytosol)
   Genes: WP_000667365.1
   MetaNetX MNXR1871

88. 3-hydroxyadipyl-CoA dehydrogenase (NADH), EC 1.1.1.35
   (3S)-3-Hydroxyadipyl-CoA + NAD+ -> H+ + NADH + 3-Oxoadipyl-CoA  (cytosol)
   Genes: (SAG0321_RS115005 and unknown gene) or SAG0321_RS115005
   MetaNetX MNXR60328

89. beta-ketoacyl-ACP synthase, EC 2.3.1.41
   Acetyl-ACP + H+ + Malonyl-[acyl-carrier protein] -> acyl carrier protein + Acetoacetyl-ACP + CO2  (cytosol)
   Genes: (SAG0321_RS113925 or SAG0321_RS111800) and SAG0321_RS113900
   MetaNetX MNXR83172

90. 3-oxoacyl-[acyl-carrier-protein] reductase (n-C4:0), EC 1.1.1.100
   Acetoacetyl-ACP + H+ + NADPH <-> (3R)-3-Hydroxyacyl-[acyl-carrier protein] + NADP+  (cytosol)
   Genes: SAG0321_RS111765 or SAG0321_RS113920
   MetaNetX MNXR74285

91. 3-hydroxyacyl-[acyl-carrier-protein] dehydratase (n-C4:0), EC 4.2.1.59
   (3R)-3-Hydroxyacyl-[acyl-carrier protein] -> But-2-enoyl-[acyl-carrier protein] + H2O  (cytosol)
   MetaNetX MNXR71008

92. enoyl-[acyl-carrier-protein] reductase (NADH) (n-C4:0), EC 1.3.1.9
   But-2-enoyl-[acyl-carrier protein] + H+ + NADH -> Butyryl-ACP (n-C4:0ACP) + NAD+  (cytosol)

93. 3-oxoacyl-[acyl-carrier-protein] synthase (n-C6:0), EC 2.3.1.41
   Butyryl-ACP (n-C4:0ACP) + H+ + Malonyl-[acyl-carrier protein] -> 3-Oxohexanoyl-[acyl-carrier protein] + acyl carrier protein + CO2  (cytosol)
   Genes: SAG0321_RS113900 and (SAG0321_RS113925 or SAG0321_RS111800)
   MetaNetX MNXR81385

94. 3-oxoacyl-[acyl-carrier-protein] reductase (n-C6:0), EC 1.1.1.100
   3-Oxohexanoyl-[acyl-carrier protein] + H+ + NADPH <-> (R)-3-Hydroxyhexanoyl-[acyl-carrier protein] + NADP+  (cytosol)
   Genes: SAG0321_RS113920 or SAG0321_RS111765
   MetaNetX MNXR68190

95. 3-hydroxyacyl-[acyl-carrier-protein] dehydratase (n-C6:0), EC 4.2.1.59
   (R)-3-Hydroxyhexanoyl-[acyl-carrier protein] -> H2O + trans-Hex-2-enoyl-[acyl-carrier protein]  (cytosol)
   MetaNetX MNXR68177

96. enoyl-[acyl-carrier-protein] reductase (NADH) (n-C6:0), EC 1.3.1.9
   H+ + NADH + trans-Hex-2-enoyl-[acyl-carrier protein] -> Hexanoyl-ACP (n-C6:0ACP) + NAD+  (cytosol)
   MetaNetX MNXR68780

97. 3-oxoacyl-[acyl-carrier-protein] synthase (n-C8:0), EC 2.3.1.41
   H+ + Hexanoyl-ACP (n-C6:0ACP) + Malonyl-[acyl-carrier protein] -> 3-Oxooctanoyl-[acyl-carrier protein] + acyl carrier protein + CO2  (cytosol)
   Genes: SAG0321_RS113900 and (SAG0321_RS113925 or SAG0321_RS111800)
   MetaNetX MNXR81386

98. 3-oxoacyl-[acyl-carrier-protein] reductase (n-C8:0), EC 1.1.1.100
   3-Oxooctanoyl-[acyl-carrier protein] + H+ + NADPH <-> (R)-3-Hydroxyoctanoyl-[acyl-carrier protein] + NADP+  (cytosol)
   Genes: SAG0321_RS111765 or SAG0321_RS113920
   MetaNetX MNXR68191

99. 3-hydroxyacyl-[acyl-carrier-protein] dehydratase (n-C8:0), EC 4.2.1.59
   (R)-3-Hydroxyoctanoyl-[acyl-carrier protein] -> H2O + trans-Oct-2-enoyl-[acyl-carrier protein]  (cytosol)
   MetaNetX MNXR68178

100. enoyl-[acyl-carrier-protein] reductase (NADH) (n-C8:0), EC 1.3.1.9
   H+ + NADH + trans-Oct-2-enoyl-[acyl-carrier protein] -> NAD+ + Octanoyl-ACP (n-C8:0ACP)  (cytosol)
   MetaNetX MNXR68782

101. 3-oxoacyl-[acyl-carrier-protein] synthase (n-C10:0), EC 2.3.1.41
   H+ + Malonyl-[acyl-carrier protein] + Octanoyl-ACP (n-C8:0ACP) -> 3-Oxodecanoyl-[acyl-carrier protein] + acyl carrier protein + CO2  (cytosol)
   Genes: (SAG0321_RS113925 or SAG0321_RS111800) and SAG0321_RS113900
   MetaNetX MNXR81380

102. 3-oxoacyl-[acyl-carrier-protein] reductase (n-C10:0), EC 1.1.1.100
   3-Oxodecanoyl-[acyl-carrier protein] + H+ + NADPH <-> (R)-3-Hydroxydecanoyl-[acyl-carrier protein] + NADP+  (cytosol)
   Genes: SAG0321_RS113920 or SAG0321_RS111765
   MetaNetX MNXR68183

103. 3-hydroxyacyl-[acyl-carrier-protein] dehydratase (n-C10:0), EC 4.2.1.59
   (R)-3-Hydroxydecanoyl-[acyl-carrier protein] -> H2O + trans-Dec-2-enoyl-[acyl-carrier protein]  (cytosol)
   MetaNetX MNXR68167

104. enoyl-[acyl-carrier-protein] reductase (NADH) (n-C10:0), EC 1.3.1.9
   H+ + NADH + trans-Dec-2-enoyl-[acyl-carrier protein] -> Decanoyl-ACP (n-C10:0ACP) + NAD+  (cytosol)
   MetaNetX MNXR68768

105. 3-oxoacyl-[acyl-carrier-protein] synthase (n-C12:0), EC 2.3.1.41
   Decanoyl-ACP (n-C10:0ACP) + H+ + Malonyl-[acyl-carrier protein] -> 3-Oxododecanoyl-[acyl-carrier protein] + acyl carrier protein + CO2  (cytosol)
   Genes: (SAG0321_RS111800 or SAG0321_RS113925) and SAG0321_RS113900
   MetaNetX MNXR81381

106. 3-oxoacyl-[acyl-carrier-protein] reductase (n-C12:0), EC 1.1.1.100
   3-Oxododecanoyl-[acyl-carrier protein] + H+ + NADPH <-> (R)-3-Hydroxydodecanoyl-[acyl-carrier protein] + NADP+  (cytosol)
   Genes: SAG0321_RS111765 or SAG0321_RS113920
   MetaNetX MNXR68184

107. 3-hydroxyacyl-[acyl-carrier-protein] dehydratase (n-C12:0), EC 4.2.1.59
   (R)-3-Hydroxydodecanoyl-[acyl-carrier protein] -> H2O + trans-Dodec-2-enoyl-[acyl-carrier protein]  (cytosol)
   MetaNetX MNXR68168

108. enoyl-[acyl-carrier-protein] reductase (NADH) (n-C12:0), EC 1.3.1.9
   H+ + NADH + trans-Dodec-2-enoyl-[acyl-carrier protein] -> Dodecanoyl-ACP (n-C12:0ACP) + NAD+  (cytosol)
   MetaNetX MNXR68770

109. 3-oxoacyl-[acyl-carrier-protein] synthase (n-C14:0), EC 2.3.1.41
   Dodecanoyl-ACP (n-C12:0ACP) + H+ + Malonyl-[acyl-carrier protein] -> 3-Oxotetradecanoyl-[acyl-carrier protein] + acyl carrier protein + CO2  (cytosol)
   Genes: SAG0321_RS113900 and (SAG0321_RS113925 or SAG0321_RS111800)
   MetaNetX MNXR81382

110. 3-oxoacyl-[acyl-carrier-protein] reductase (n-C14:0), EC 1.1.1.100
   3-Oxotetradecanoyl-[acyl-carrier protein] + H+ + NADPH <-> (R)-3-Hydroxytetradecanoyl-[acyl-carrier protein] + NADP+  (cytosol)
   Genes: SAG0321_RS113920 or SAG0321_RS111765
   MetaNetX MNXR68185

111. 3-hydroxyacyl-[acyl-carrier-protein] dehydratase (n-C14:0), EC 4.2.1.59
   (R)-3-Hydroxytetradecanoyl-[acyl-carrier protein] -> H2O + trans-Tetradec-2-enoyl-[acyl-carrier protein]  (cytosol)
   MetaNetX MNXR68170

112. enoyl-[acyl-carrier-protein] reductase (NADH) (n-C14:0), EC 1.3.1.9
   H+ + NADH + trans-Tetradec-2-enoyl-[acyl-carrier protein] -> Myristoyl-ACP (n-C14:0ACP) + NAD+  (cytosol)
   MetaNetX MNXR68773

113. 3-oxoacyl-[acyl-carrier-protein] synthase (n-C16:0), EC 2.3.1.41
   H+ + Malonyl-[acyl-carrier protein] + Myristoyl-ACP (n-C14:0ACP) -> 3-Oxohexadecanoyl-[acyl-carrier protein] + acyl carrier protein + CO2  (cytosol)
   Genes: (SAG0321_RS113925 or SAG0321_RS111800) and SAG0321_RS113900
   MetaNetX MNXR81383

114. 3-oxoacyl-[acyl-carrier-protein] reductase (n-C16:0), EC 1.1.1.100
   3-Oxohexadecanoyl-[acyl-carrier protein] + H+ + NADPH <-> R-3-hydroxypalmitoyl-[acyl-carrier protein] + NADP+  (cytosol)
   Genes: SAG0321_RS111765 or SAG0321_RS113920
   MetaNetX MNXR68186

115. 3-hydroxyacyl-[acyl-carrier-protein] dehydratase (n-C16:0), EC 4.2.1.59
   R-3-hydroxypalmitoyl-[acyl-carrier protein] -> H2O + trans-Hexadec-2-enoyl-[acyl-carrier protein]  (cytosol)
   MetaNetX MNXR68172

116. enoyl-[acyl-carrier-protein] reductase (NADH) (n-C16:0), EC 1.3.1.9
   H+ + NADH + trans-Hexadec-2-enoyl-[acyl-carrier protein] -> NAD+ + Palmitoyl-ACP (n-C16:0ACP)  (cytosol)
   MetaNetX MNXR74372

117. 3-oxoacyl-[acyl-carrier-protein] synthase (n-C18:0), EC 2.3.1.41
   H+ + Malonyl-[acyl-carrier protein] + Palmitoyl-ACP (n-C16:0ACP) -> 3-Oxooctadecanoyl-[acyl-carrier protein] + acyl carrier protein + CO2  (cytosol)
   Genes: (SAG0321_RS111800 or SAG0321_RS113925) and SAG0321_RS113900
   MetaNetX MNXR79893

118. 3-oxoacyl-[acyl-carrier-protein] reductase (n-C18:0), EC 1.1.1.100
   3-Oxooctadecanoyl-[acyl-carrier protein] + H+ + NADPH <-> (R)-3-Hydroxyoctadecanoyl-[acyl-carrier protein] + NADP+  (cytosol)
   Genes: SAG0321_RS113920 or SAG0321_RS111765
   MetaNetX MNXR27735

119. 3-hydroxyacyl-[acyl-carrier-protein] dehydratase (n-C18:0), EC 4.2.1.59
   (R)-3-Hydroxyoctadecanoyl-[acyl-carrier protein] -> H2O + trans-octadec-2-enoyl-[acyl-carrier protein]  (cytosol)
   MetaNetX MNXR27736

120. enoyl-[acyl-carrier-protein] reductase (NADH) (n-C18:0), EC 1.3.1.9
   H+ + NADH + trans-octadec-2-enoyl-[acyl-carrier protein] -> NAD+ + Octadecanoyl-ACP (n-C18:0ACP)  (cytosol)
   MetaNetX MNXR27738

Genes: SAG0321_RS113920, SAG0321_RS111765, SAG0321_RS113925, SAG0321_RS111800, SAG0321_RS113900, WP_000667365.1, WP_000894037.1, SAG0321_RS119320, SAG0321_RS115005